Spectral decomposition in Chlamydomonas reinhardtii
Subsystem of Model Exported from COBRA Toolbox (arendma/COMMIT), a genome-scale metabolic model of Chlamydomonas reinhardtii. It holds 12 reactions.

1. spectral decomposition of solar light measured from Earth's surface (PRISM_solar_litho)
   photon (380 to 750 nm, visible spectrum) [extra-organism] → 4.26984e-05 photon (281 to 306 nm, UVB) [cytosol] + 0.0882531 photon (406 to 454 nm, indigo/blue) [thylakoid Lumen] + 0.187391 photon (378 to 482 nm, violet/blue) [thylakoid Lumen] + 0.114958 photon (417 to 472 nm, indigo/blue) [chloroplast] + 0.195815 photon (451 to 526 nm, blue/green) [eyespot] + 0.185664 photon (608 to 666 nm, orange/red) [chloroplast] + 0.0836165 photon (659 to 684 nm, red) [thylakoid Lumen] + 0.0944049 photon (662 to 691 nm, red) [thylakoid Lumen] Closed in the default model.

2. spectral decomposition of solar light measured from outer space (PRISM_solar_exo)
   photon (380 to 750 nm, visible spectrum) [extra-organism] → 0.00912663 photon (281 to 306 nm, UVB) [cytosol] + 0.107054 photon (406 to 454 nm, indigo/blue) [thylakoid Lumen] + 0.224062 photon (378 to 482 nm, violet/blue) [thylakoid Lumen] + 0.133592 photon (417 to 472 nm, indigo/blue) [chloroplast] + 0.209677 photon (451 to 526 nm, blue/green) [eyespot] + 0.171752 photon (608 to 666 nm, orange/red) [chloroplast] + 0.0728979 photon (659 to 684 nm, red) [thylakoid Lumen] + 0.0843155 photon (662 to 691 nm, red) [thylakoid Lumen] Closed in the default model.

3. spectral decomposition of 60W incandescent light bulb (PRISM_incandescent_60W)
   photon (380 to 750 nm, visible spectrum) [extra-organism] → 1.65225e-05 photon (281 to 306 nm, UVB) [cytosol] + 0.00999388 photon (406 to 454 nm, indigo/blue) [thylakoid Lumen] + 0.0246023 photon (378 to 482 nm, violet/blue) [thylakoid Lumen] + 0.0162762 photon (417 to 472 nm, indigo/blue) [chloroplast] + 0.053691 photon (451 to 526 nm, blue/green) [eyespot] + 0.229913 photon (608 to 666 nm, orange/red) [chloroplast] + 0.127541 photon (659 to 684 nm, red) [thylakoid Lumen] + 0.152917 photon (662 to 691 nm, red) [thylakoid Lumen] Closed in the default model.

4. spectral decomposition of 18W warm white fluorescent light bulb (PRISM_fluorescent_warm_18W)
   photon (380 to 750 nm, visible spectrum) [extra-organism] → 0.0226083 photon (281 to 306 nm, UVB) [cytosol] + 0.152956 photon (406 to 454 nm, indigo/blue) [thylakoid Lumen] + 0.231224 photon (378 to 482 nm, violet/blue) [thylakoid Lumen] + 0.152106 photon (417 to 472 nm, indigo/blue) [chloroplast] + 0.110378 photon (451 to 526 nm, blue/green) [eyespot] + 0.159332 photon (608 to 666 nm, orange/red) [chloroplast] + 0.0351273 photon (659 to 684 nm, red) [thylakoid Lumen] + 0.037872 photon (662 to 691 nm, red) [thylakoid Lumen] Closed in the default model.

5. spectral decomposition of 215W cool white fluorescent light bulb (PRISM_fluorescent_cool_215W)
   photon (380 to 750 nm, visible spectrum) [extra-organism] → 9.86916e-05 photon (281 to 306 nm, UVB) [cytosol] + 0.0979155 photon (406 to 454 nm, indigo/blue) [thylakoid Lumen] + 0.15074 photon (378 to 482 nm, violet/blue) [thylakoid Lumen] + 0.107797 photon (417 to 472 nm, indigo/blue) [chloroplast] + 0.111377 photon (451 to 526 nm, blue/green) [eyespot] + 0.194659 photon (608 to 666 nm, orange/red) [chloroplast] + 0.0307226 photon (659 to 684 nm, red) [thylakoid Lumen] + 0.0313578 photon (662 to 691 nm, red) [thylakoid Lumen] Closed in the default model.

6. spectral decomposition of metal halide lamp (PRISM_metal_halide)
   photon (380 to 750 nm, visible spectrum) [extra-organism] → 0.12093 photon (406 to 454 nm, indigo/blue) [thylakoid Lumen] + 0.191655 photon (378 to 482 nm, violet/blue) [thylakoid Lumen] + 0.134004 photon (417 to 472 nm, indigo/blue) [chloroplast] + 0.190838 photon (451 to 526 nm, blue/green) [eyespot] + 0.119049 photon (608 to 666 nm, orange/red) [chloroplast] + 0.0401929 photon (659 to 684 nm, red) [thylakoid Lumen] + 0.0452113 photon (662 to 691 nm, red) [thylakoid Lumen] Closed in the default model.

7. spectral decomposition of high pressure sodium lamp (PRISM_high_pressure_sodium)
   photon (380 to 750 nm, visible spectrum) [extra-organism] → 0.0151965 photon (406 to 454 nm, indigo/blue) [thylakoid Lumen] + 0.0328055 photon (378 to 482 nm, violet/blue) [thylakoid Lumen] + 0.02772 photon (417 to 472 nm, indigo/blue) [chloroplast] + 0.0581938 photon (451 to 526 nm, blue/green) [eyespot] + 0.242893 photon (608 to 666 nm, orange/red) [chloroplast] + 0.0514568 photon (659 to 684 nm, red) [thylakoid Lumen] + 0.0536969 photon (662 to 691 nm, red) [thylakoid Lumen] Closed in the default model.

8. spectral decomposition of growth room (PRISM_growth_room)
   photon (380 to 750 nm, visible spectrum) [extra-organism] → 4.11266e-05 photon (281 to 306 nm, UVB) [cytosol] + 0.0754123 photon (406 to 454 nm, indigo/blue) [thylakoid Lumen] + 0.117406 photon (378 to 482 nm, violet/blue) [thylakoid Lumen] + 0.0830332 photon (417 to 472 nm, indigo/blue) [chloroplast] + 0.0941283 photon (451 to 526 nm, blue/green) [eyespot] + 0.20333 photon (608 to 666 nm, orange/red) [chloroplast] + 0.0570026 photon (659 to 684 nm, red) [thylakoid Lumen] + 0.0643077 photon (662 to 691 nm, red) [thylakoid Lumen] Closed in the default model.

9. spectral decomposition of white LED (PRISM_white_LED)
   photon (380 to 750 nm, visible spectrum) [extra-organism] → 0.000222204 photon (281 to 306 nm, UVB) [cytosol] + 0.00711767 photon (406 to 454 nm, indigo/blue) [thylakoid Lumen] + 0.0459156 photon (378 to 482 nm, violet/blue) [thylakoid Lumen] + 0.0273521 photon (417 to 472 nm, indigo/blue) [chloroplast] + 0.151853 photon (451 to 526 nm, blue/green) [eyespot] + 0.256809 photon (608 to 666 nm, orange/red) [chloroplast] + 0.0703213 photon (659 to 684 nm, red) [thylakoid Lumen] + 0.0753153 photon (662 to 691 nm, red) [thylakoid Lumen] Closed in the default model.

10. spectral decomposition of red LED array (653nm) (PRISM_red_LED_array_653nm)
   photon (380 to 750 nm, visible spectrum) [extra-organism] → 0.870291 photon (608 to 666 nm, orange/red) [chloroplast] + 0.274325 photon (659 to 684 nm, red) [thylakoid Lumen] + 0.195494 photon (662 to 691 nm, red) [thylakoid Lumen] Closed in the default model.

11. spectral decomposition of red LED (674nm) (PRISM_red_LED_674nm)
   photon (380 to 750 nm, visible spectrum) [extra-organism] → 0.265728 photon (608 to 666 nm, orange/red) [chloroplast] + 0.660147 photon (659 to 684 nm, red) [thylakoid Lumen] + 0.725321 photon (662 to 691 nm, red) [thylakoid Lumen] Closed in the default model.

12. spectral decomposition of design growth (PRISM_design_growth)
   photon (380 to 750 nm, visible spectrum) [extra-organism] → 0.220794 photon (608 to 666 nm, orange/red) [chloroplast] + 0.638343 photon (659 to 684 nm, red) [thylakoid Lumen] + 0.733622 photon (662 to 691 nm, red) [thylakoid Lumen]